One subsystem of E. coli iJR904 (bioasp/meneco-pp), a genome-scale metabolic model of an organism or community that the file does not name: 82 reactions.
The model file names no subsystems; reactions are grouped by the subsystem or pathway that their identifiers have in BiGG, VMH, KEGG or MetaCyc, so a group may be only a fragment of its pathway.

Boundary reactions, extraorganism, both ways: (S)-Propane-1,2-diol; Meso-2,6-Diaminoheptanedioate; 4-Aminobutanoate; Acetate; Acetoacetate; Acetaldehyde; N-Acetyl-D-glucosamine; Adenine; ala-D; Allantoin; AMP C10H12N5O7P; arab-L; arg-L; asp-L; Cob(I)alamin; Choline C5H14NO; Citrate; CO2; L-Carnitine; Cytosine; Cyanate; Cytidine; Deoxyinosine; Dimethyl sulfide; Dimethyl sulfoxide; Deoxyuridine; Fe2+; Formate; D-Fructose; fuc1p-L; fuc-L; D-Glucose 6-phosphate; galct-D; galctn-D; Galactitol; D-Galacturonate; D-Glucosamine; D-Glucarate; D-Glucuronate; glu-L; Glycine; Guanosine; Guanine; H+; Hypoxanthine; idon-L; ile-L; Inosine; Potassium; lac-D; lac-L; Lactose C12H22O11; leu-L; lys-L; mal-L; Maltose C12H22O11; Maltohexaose; D-Mannose 6-phosphate; D-Mannose; Melibiose C12H22O11; met-L; D-Mannitol; Nicotinate; Ammonium; phe-L; Phosphate; pro-L; ser-L; Sulfate; Sucrose C12H22O11; Taurine C2H7NO3S; Thiamin; Trimethylamine; Trimethylamine N-oxide; Trehalose; trp-L; Thiosulfate; tyr-L; Uracil; Uridine; Xanthine; Xanthosine.

Subsystem: Exchange/demand reaction